# Cardiolipin Biosynthesis CL(a-13:0/i-15:0/i-14:0/a-15:0) (SMP0046368, PW047274)

Organism: Homo sapiens
Category: Disease

## Description
Cardiolipin (CL) is an important component of the inner mitochondrial membrane where it constitutes about 20% of the total lipid composition. It is essential for the optimal function of numerous enzymes that are involved in mitochondrial energy metabolism. (Wikipedia) Cardiolipin biosynthesis occurs mainly in the mitochondria, but there also exists an alternative synthesis route for CDP-diacylglycerol that takes place in the endoplasmic reticulum. This second route may supplement this pathway. All membrane-localized enzymes are coloured dark green in the image. First, dihydroxyacetone phosphate (or glycerone phosphate) from glycolysis is used by the cytosolic enzyme glycerol-3-phosphate dehydrogenase [NAD(+)] to synthesize sn-glycerol 3-phosphate. Second, the mitochondrial outer membrane enzyme glycerol-3-phosphate acyltransferase esterifies an acyl-group to the sn-1 position of sn-glycerol 3-phosphate to form 1-acyl-sn-glycerol 3-phosphate (lysophosphatidic acid or LPA). Third, the enzyme 1-acyl-sn-glycerol-3-phosphate acyltransferase converts LPA into phosphatidic acid (PA or 1,2-diacyl-sn-glycerol 3-phosphate) by esterifying an acyl-group to the sn-2 position of the glycerol backbone. PA is then transferred to the inner mitochondrial membrane to continue cardiolipin synthesis. Fourth, magnesium-dependent phosphatidate cytidylyltransferase catalyzes the conversion of PA into CDP-diacylglycerol. Fifth, CDP-diacylglycerol--glycerol-3-phosphate 3-phosphatidyltransferase synthesizes phosphatidylglycerophosphate (PGP). Sixth, phosphatidylglycerophosphatase and protein-tyrosine phosphatase dephosphorylates PGP to form phosphatidylglycerol (PG). Last, cardiolipin synthase catalyzes the synthesis of cardiolipin by transferring a phosphatidyl group from a second CDP-diacylglycerol to PG. It requires a divalent metal cation cofactor. Newly synthesized cardiolipins undergo remodeling, a process carried out by the enzyme tafazzin. A mutated tafazzin gene disrupts this post-synthetic remodeling and causes Barth syndrome (BTHS), an X-linked human disease (PMID: 16973164). BTHS patients seem to lack acyl specificity and consequently, many potential cardiolipin species can exist (PMID: 16226238).

## Reactions
1. NADH + Dihydroxyacetone phosphate + Hydrogen Ion => NAD + Glycerol 3-phosphate; enzyme: Glycerol-3-phosphate dehydrogenase [NAD(+)], cytoplasmic (GPD1)
2. Anteisotridecanoyl-CoA + Glycerol 3-phosphate => Coenzyme A + LPA(a-13:0/0:0); enzyme: Glycerol-3-phosphate acyltransferase 1, mitochondrial (GPAM)
3. Isopentadecanoyl-CoA + LPA(a-13:0/0:0) => Coenzyme A + PA(a-13:0/i-15:0); enzyme: 1-acyl-sn-glycerol-3-phosphate acyltransferase epsilon (AGPAT5)
4. Cytidine triphosphate + PA(a-13:0/i-15:0) => CDP-DG(a-13:0/i-15:0) + Pyrophosphate; enzyme: Phosphatidate cytidylyltransferase 2 (CDS2); EC 2.7.7.41
5. CDP-DG(a-13:0/i-15:0) + Glycerol 3-phosphate => Cytidine monophosphate + PGP(a-13:0/i-15:0); enzyme: CDP-diacylglycerol--glycerol-3-phosphate 3-phosphatidyltransferase, mitochondrial (PGS1); EC 2.7.8.5
6. Water + PGP(a-13:0/i-15:0) => PG(a-13:0/i-15:0) + Phosphate; enzyme: Phosphatidylglycerophosphatase and protein-tyrosine phosphatase 1 (PTPMT1)
7. CDP-DG(i-14:0/a-15:0) + PG(a-13:0/i-15:0) => Cytidine monophosphate + CL(a-13:0/i-15:0/i-14:0/a-15:0); enzyme: Cardiolipin synthase (CRLS1)

## Linked pathways
Glycolysis via Dihydroxyacetone phosphate

## Proteins
Phosphatidate cytidylyltransferase 2 (CDS2, O95674); Cardiolipin synthase (CRLS1, Q9UJA2); CDP-diacylglycerol--glycerol-3-phosphate 3-phosphatidyltransferase, mitochondrial (PGS1, Q32NB8); Glycerol-3-phosphate acyltransferase 1, mitochondrial (GPAM, Q9HCL2); Glycerol-3-phosphate dehydrogenase [NAD(+)], cytoplasmic (GPD1, P21695); Phosphatidylglycerophosphatase and protein-tyrosine phosphatase 1 (PTPMT1, Q8WUK0); 1-acyl-sn-glycerol-3-phosphate acyltransferase epsilon (AGPAT5, Q9NUQ2)

## Metabolites
Anteisotridecanoyl-CoA; CDP-DG(a-13:0/i-15:0); CDP-DG(i-14:0/a-15:0); CL(a-13:0/i-15:0/i-14:0/a-15:0); Coenzyme A; Cytidine monophosphate; Cytidine triphosphate; Dihydroxyacetone phosphate; Glycerol 3-phosphate; Hydrogen Ion; Isopentadecanoyl-CoA; LPA(a-13:0/0:0); NAD; NADH; PA(a-13:0/i-15:0); PG(a-13:0/i-15:0); PGP(a-13:0/i-15:0); Phosphate; Pyrophosphate; Water

## References
PMID 16678169, PMID 21173190, PMID 22409430, PMID 18238778, PMID 16460752, PMID 24549054, PMID 7772607, PMID 14702039, PMID 17974005